AGORA2 Streptococcus pneumoniae 2071247: Pyrimidine synthesis
Organism: Streptococcus pneumoniae 2071247
22 reactions and 15 genes.

1. Carbamoyl-Phosphate Synthase (Glutamine-Hydrolysing), EC 6.3.5.5
   2 ATP + L-glutamine + H2O + Bicarbonate -> 2 ADP + Carbamoyl phosphate + L-glutamate + 2 H+ + phosphate  (cytosol)
   Genes: 914143.3.1473_1.peg or 914143.3.1474_4.peg

2. aspartate carbamoyltransferase, EC 2.1.3.2
   L-aspartate + Carbamoyl phosphate -> N-Carbamoyl-L-aspartate + H+ + phosphate  (cytosol)
   Genes: 914143.3.1475_5.peg

3. Dihydroorotase, EC 3.5.2.3
   (S)-dihydroorotate + H2O <-> N-Carbamoyl-L-aspartate + H+  (cytosol)
   Genes: 914143.3.1226_6.peg

4. CTP Synthase (Glutamine), EC 6.3.4.2
   ATP + L-glutamine + H2O + UTP -> ADP + CTP + L-glutamate + 2 H+ + phosphate  (cytosol)
   Genes: 914143.3.489_19.peg

5. Fumarate dependent DHORD, EC 1.3.98.1
   (S)-dihydroorotate + Fumarate -> Orotate + Succinate  (cytosol)
   Genes: 914143.3.978_9.peg

6. Orotidine-5-phosphate pyrophosphate phosphoribosyltransferase, EC 2.4.2.10
   Orotate + 5-Phospho-alpha-D-ribose 1-diphosphate -> Orotidine 5-phosphate + Diphosphate  (cytosol)
   Genes: 914143.3.919_13.peg

7. Orotidine-5-Phosphate Decarboxylase, EC 4.1.1.23
   H+ + Orotidine 5-phosphate -> CO2 + UMP  (cytosol)
   Genes: 914143.3.918_14.peg

8. Uridine Kinase (ATP:Uridine), EC 2.7.1.213, 2.7.1.48
   ATP + Uridine -> ADP + H+ + UMP  (cytosol)
   Genes: AMCSP15_RS09965

9. cytidine kinase (dCTP:Cytidine), EC 2.7.1.48
   Cytidine + dCTP -> CMP + dCDP + H+  (cytosol)
   Genes: AMCSP15_RS09965

10. cytidine kinase (dUTP:Cytidine), EC 2.7.1.48
   Cytidine + dUTP -> CMP + dUDP + H+  (cytosol)
   Genes: AMCSP15_RS09965

11. cytidine kinase (dATP:Cytidine), EC 2.7.1.48
   Cytidine + dATP -> CMP + dADP + H+  (cytosol)
   Genes: AMCSP15_RS09965

12. cytidine kinase (dGTP:Cytidine), EC 2.7.1.48
   Cytidine + dGTP -> CMP + dGDP + H+  (cytosol)
   Genes: AMCSP15_RS09965

13. cytidine kinase (dTTP:Cytidine), EC 2.7.1.48
   Cytidine + dTTP -> CMP + dTDP + H+  (cytosol)
   Genes: AMCSP15_RS09965

14. uridine kinase (GTP:Uridine), EC 2.7.1.48
   GTP + Uridine -> GDP + H+ + UMP  (cytosol)
   Genes: AMCSP15_RS09965

15. uridine kinase (ITP:Uridine), EC 2.7.1.48
   ITP(3-) + Uridine -> H+ + IDP(3-) + UMP  (cytosol)
   Genes: AMCSP15_RS09965

16. uridine kinase (UTP:Uridine), EC 2.7.1.48
   Uridine + UTP -> H+ + UDP + UMP  (cytosol)
   Genes: AMCSP15_RS09965

17. uridine kinase (dCTP:Uridine), EC 2.7.1.48
   dCTP + Uridine -> dCDP + H+ + UMP  (cytosol)
   Genes: AMCSP15_RS09965

18. uridine kinase (dUTP:Uridine), EC 2.7.1.48
   dUTP + Uridine -> dUDP + H+ + UMP  (cytosol)
   Genes: AMCSP15_RS09965

19. uridine kinase (dATP:Uridine), EC 2.7.1.48
   dATP + Uridine -> dADP + H+ + UMP  (cytosol)
   Genes: AMCSP15_RS09965

20. uridine kinase (dGTP:Uridine), EC 2.7.1.48
   dGTP + Uridine -> dGDP + H+ + UMP  (cytosol)
   Genes: AMCSP15_RS09965

21. uridine kinase (dTTP:Uridine), EC 2.7.1.48
   dTTP + Uridine -> dTDP + H+ + UMP  (cytosol)
   Genes: AMCSP15_RS09965

22. yUMP synthetase, EC 4.2.1.70
   alpha-D-Ribose 5-phosphate + uracil <-> H2O + Pseudouridine 5-phosphate  (cytosol)
   Genes: (AMCSP15_RS09975 and AMCSP15_RS10515) or (AMCSP15_RS11750 and unknown genes and AMCSP15_RS08720 and unknown gene and (AMCSP15_RS04880 or AMCSP15_RS07580))